Metabolic pathways - Salmonella enterica subsp. enterica serovar 4,[5],12:i:- 08-1736 (part 5 of 10)
KEGG pathway seen01100
Organism: Salmonella enterica subsp. enterica serovar 4,[5],12:i:- 08-1736 (Prokaryotes > Bacteria > Enterobacteria > Salmonella)
Derived from the reference map by orthology, which does not show that the pathway is active here.

## Histidine degradation, histidine => N-formiminoglutamate => glutamate (module M00045, complete in this genome)
Step 2: Urocanate <=> 4-Imidazolone-5-propanoate. 4-Imidazolone-5-propanoate <=> Urocanate + H2O (R02914, EC 4.2.1.49). Catalysed by urocanate hydratase: SE451236_09980.
Step 3: 4-Imidazolone-5-propanoate <=> N-Formimino-L-glutamate. 4-Imidazolone-5-propanoate + H2O <=> N-Formimino-L-glutamate (R02288, EC 3.5.2.7). Catalysed by imidazolonepropionase: SE451236_09965.
Step 4: N-Formimino-L-glutamate <=> N-Formyl-L-glutamate. Reaction R02286. No gene is listed for this step.
Step 5: N-Formyl-L-glutamate <=> L-Glutamate. Reaction R00525. No gene is listed for this step.
Alternative to steps 4-5: N-Formimino-L-glutamate <=> L-Glutamate. N-Formimino-L-glutamate + H2O <=> L-Glutamate + Formamide (R02285, EC 3.5.3.8). Catalysed by formiminoglutamase: SE451236_09970.

## Assimilatory sulfate reduction, sulfate => H2S (module M00176, complete in this genome)
Step 1: Sulfate <=> Adenylyl sulfate. ATP + Sulfate <=> Diphosphate + Adenylyl sulfate (R00529, EC 2.7.7.4). Catalysed by sulfate adenylyltransferase subunit 1: cysN (SE451236_20765); sulfate adenylyltransferase subunit 2: SE451236_20770.
Step 2: Adenylyl sulfate <=> 3'-Phosphoadenylyl sulfate. ATP + Adenylyl sulfate <=> ADP + 3'-Phosphoadenylyl sulfate (R00509, EC 2.7.1.25). Catalysed by adenylylsulfate kinase: SE451236_20760.
Step 3: 3'-Phosphoadenylyl sulfate <=> Sulfite. Thioredoxin + 3'-Phosphoadenylyl sulfate <=> Thioredoxin disulfide + Sulfite + Adenosine 3',5'-bisphosphate (R02021, EC 1.8.4.8). Catalysed by phosphoadenosine phosphosulfate reductase: SE451236_20825.
Step 4: Sulfite <=> Hydrogen sulfide. Hydrogen sulfide + 3 NADP+ + 3 H2O <=> Sulfite + 3 NADPH + 3 H+ (R00858, EC 1.8.1.2). Catalysed by sulfite reductase (NADPH) flavoprotein alpha-component: cysJ (SE451236_20835); sulfite reductase (NADPH) hemoprotein beta-component: SE451236_20830.

## Glycine cleavage system (module M00621, complete in this genome)
Step 1: Glycine + Lipoylprotein <=> [Protein]-S8-aminomethyldihydrolipoyllysine + CO2 (R03425, EC 1.4.4.2). Catalysed by glycine cleavage system P protein (glycine dehydrogenase): SE451236_21375.
Step 2: [Protein]-S8-aminomethyldihydrolipoyllysine + Tetrahydrofolate <=> Dihydrolipoylprotein + 5,10-Methylenetetrahydrofolate + Ammonia (R04125, EC 2.1.2.10). Catalysed by glycine cleavage system T protein (aminomethyltransferase): gcvT (SE451236_21385).
Step 3: Dihydrolipoylprotein <=> Lipoylprotein. Dihydrolipoylprotein + NAD+ <=> Lipoylprotein + NADH + H+ (R03815, EC 1.8.1.4). Catalysed by dihydrolipoyl dehydrogenase: SE451236_06790.
Step 4: From the substrate of step 2: Glycine + Tetrahydrofolate <=> Ammonia + 5,10-Methylenetetrahydrofolate. Glycine + Tetrahydrofolate + NAD+ <=> 5,10-Methylenetetrahydrofolate + Ammonia + CO2 + NADH + H+ (R01221, EC 1.4.1.27). Catalysed by glycine cleavage system P protein (glycine dehydrogenase): SE451236_21375; dihydrolipoyl dehydrogenase: SE451236_06790; glycine cleavage system T protein (aminomethyltransferase): gcvT; glycine cleavage system H protein: SE451236_21380.

## Galactose degradation, Leloir pathway, galactose => alpha-D-glucose-1P (module M00632, complete in this genome)
Step 1: D-Galactose <=> alpha-D-Galactose (R10619, EC 5.1.3.3). Catalysed by aldose 1-epimerase: SE451236_00810, galM (SE451236_09895).
Step 2: alpha-D-Galactose <=> alpha-D-Galactose 1-phosphate. ATP + alpha-D-Galactose <=> ADP + alpha-D-Galactose 1-phosphate (R01092, EC 2.7.1.6). Catalysed by galactokinase: SE451236_09900.
Step 3: alpha-D-Galactose 1-phosphate + UDP-glucose <=> UDP-alpha-D-galactose + D-Glucose 1-phosphate. UDP-glucose + alpha-D-Galactose 1-phosphate <=> D-Glucose 1-phosphate + UDP-alpha-D-galactose (R00955, EC 2.7.7.12). Catalysed by UDPglucose--hexose-1-phosphate uridylyltransferase: SE451236_09905.
Step 4: UDP-alpha-D-galactose <=> UDP-glucose. UDP-glucose <=> UDP-alpha-D-galactose (R00291, EC 5.1.3.2). Catalysed by UDP-glucose 4-epimerase: SE451236_09910.

## Leucine biosynthesis, 2-oxoisovalerate => 2-oxoisocaproate (module M00432, complete in this genome)
Step 1: 3-Methyl-2-oxobutanoic acid + Acetyl-CoA <=> alpha-Isopropylmalate. alpha-Isopropylmalate + CoA <=> Acetyl-CoA + 3-Methyl-2-oxobutanoic acid + H2O (R01213, EC 2.3.3.13). Catalysed by 2-isopropylmalate synthase: SE451236_06580.
Step 2: alpha-Isopropylmalate => (2R,3S)-3-Isopropylmalate. alpha-Isopropylmalate <=> 2-Isopropylmaleate + H2O (R03968, EC 4.2.1.33). Catalysed by 3-isopropylmalate/(R)-2-methylmalate dehydratase large subunit: SE451236_06570, SE451236_07665; 3-isopropylmalate/(R)-2-methylmalate dehydratase small subunit: leuD (SE451236_06565), leuD (SE451236_07670). Then: (2R,3S)-3-Isopropylmalate <=> 2-Isopropylmaleate + H2O (R04001, EC 4.2.1.33). Catalysed by 3-isopropylmalate/(R)-2-methylmalate dehydratase large subunit: SE451236_06570, SE451236_07665; 3-isopropylmalate/(R)-2-methylmalate dehydratase small subunit: leuD.
Step 3: (2R,3S)-3-Isopropylmalate <=> 4-Methyl-2-oxopentanoate. (2R,3S)-3-Isopropylmalate + NAD+ <=> (2S)-2-Isopropyl-3-oxosuccinate + NADH + H+ (R04426, EC 1.1.1.85). Catalysed by 3-isopropylmalate dehydrogenase: SE451236_06575. Then: 4-Methyl-2-oxopentanoate + CO2 <=> (2S)-2-Isopropyl-3-oxosuccinate (R01652). Non-enzymatic.

## Fatty acid biosynthesis, initiation (module M00082, complete in this genome)
Step 1: Acetyl-CoA <=> Malonyl-CoA. ATP + Acetyl-CoA + HCO3- <=> ADP + Orthophosphate + Malonyl-CoA (R00742, EC 6.4.1.2). Catalysed by acetyl-CoA carboxylase, biotin carboxylase subunit: SE451236_23020; acetyl-CoA carboxylase carboxyl transferase subunit alpha: SE451236_07180; acetyl-CoA carboxylase carboxyl transferase subunit beta: SE451236_18035; acetyl-CoA carboxylase biotin carboxyl carrier protein: SE451236_23015.
Step 2: Malonyl-CoA <=> Malonyl-[acyl-carrier protein]. Malonyl-CoA + Acyl-carrier protein <=> CoA + Malonyl-[acyl-carrier protein] (R01626, EC 2.3.1.39). Catalysed by [acyl-carrier-protein] S-malonyltransferase: SE451236_11820.
Step 3: From the substrate of step 1: Acetyl-CoA <=> Acetyl-[acyl-carrier protein]. Reaction R01624. No gene is listed for this step.
Step 4: Acetyl-[acyl-carrier protein] + Malonyl-[acyl-carrier protein] <=> Acetoacetyl-[acp]. Reaction R04355 (SE451236_18095, SE451236_11835), as in step 1 of module M00083.
Alternative to steps 3-4: Acetyl-CoA + Malonyl-[acyl-carrier protein] <=> Acetoacetyl-[acp]. Acetyl-CoA + Malonyl-[acyl-carrier protein] <=> Acetoacetyl-[acp] + CoA + CO2 (R10707, EC 2.3.1.180). Catalysed by 3-oxoacyl-[acyl-carrier-protein] synthase III: SE451236_11815.

## Pyruvate oxidation, pyruvate => acetyl-CoA (module M00307, complete in this genome)
Step 1: Pyruvate + Thiamin diphosphate => 2-(alpha-Hydroxyethyl)thiamine diphosphate. Pyruvate + Thiamin diphosphate <=> 2-(alpha-Hydroxyethyl)thiamine diphosphate + CO2 (R00014, EC 1.2.4.1, 2.2.1.6). Catalysed by pyruvate dehydrogenase E1 component: aceE (SE451236_06780); acetolactate synthase I/II/III large subunit: SE451236_01390, SE451236_01930, SE451236_06590; acetolactate synthase I/III small subunit: SE451236_01935, ilvH; acetolactate synthase II small subunit: ilvM.
Step 2: 2-(alpha-Hydroxyethyl)thiamine diphosphate + Enzyme N6-(lipoyl)lysine <=> [Dihydrolipoyllysine-residue acetyltransferase] S-acetyldihydrolipoyllysine + Thiamin diphosphate (R03270, EC 1.2.4.1). Catalysed by pyruvate dehydrogenase E1 component: aceE.
Step 3: [Dihydrolipoyllysine-residue acetyltransferase] S-acetyldihydrolipoyllysine => Acetyl-CoA + Enzyme N6-(dihydrolipoyl)lysine. Acetyl-CoA + Enzyme N6-(dihydrolipoyl)lysine <=> CoA + [Dihydrolipoyllysine-residue acetyltransferase] S-acetyldihydrolipoyllysine (R02569, EC 2.3.1.12). Catalysed by pyruvate dehydrogenase E2 component (dihydrolipoyllysine-residue acetyltransferase): aceF (SE451236_06785).
Alternative to steps 1-3: Pyruvate <=> Acetyl-CoA. Pyruvate + CoA + NAD+ <=> Acetyl-CoA + CO2 + NADH + H+ (R00209, EC 1.2.1.104). Catalysed by pyruvate dehydrogenase E1 component: aceE; dihydrolipoyl dehydrogenase: SE451236_06790; pyruvate dehydrogenase E2 component (dihydrolipoyllysine-residue acetyltransferase): aceF. Alternatively: 2 Reduced ferredoxin + Acetyl-CoA + CO2 + 2 H+ <=> 2 Oxidized ferredoxin + Pyruvate + CoA (R01196, EC 1.2.7.1). Catalysed by pyruvate-ferredoxin/flavodoxin oxidoreductase: SE451236_14170. Alternatively: Pyruvate + CoA + Oxidized flavodoxin <=> Acetyl-CoA + CO2 + Reduced flavodoxin (R10866, EC 1.2.8.1). Catalysed by pyruvate-ferredoxin/flavodoxin oxidoreductase: SE451236_14170.
Step 4: Enzyme N6-(dihydrolipoyl)lysine <=> Enzyme N6-(lipoyl)lysine. Reaction R07618 (SE451236_06790), as in step 6 of module M00009.

## dTDP-L-Rha biosynthesis, Glc-1P => dTDP-L-Rha (module M00793, complete in this genome)
Step 1: D-Glucose 1-phosphate <=> dTDP-glucose. dTTP + D-Glucose 1-phosphate <=> Diphosphate + dTDP-glucose (R02328, EC 2.7.7.24). Catalysed by glucose-1-phosphate thymidylyltransferase: SE451236_16685.
Step 2: dTDP-glucose <=> dTDP-4-oxo-6-deoxy-D-glucose. dTDP-glucose <=> dTDP-4-oxo-6-deoxy-D-glucose + H2O (R06513, EC 4.2.1.46). Catalysed by dTDP-glucose 4,6-dehydratase: SE451236_01290, SE451236_16695.
Step 3: dTDP-4-oxo-6-deoxy-D-glucose <=> dTDP-4-dehydro-beta-L-rhamnose (R06514, EC 5.1.3.13). Catalysed by dTDP-4-dehydrorhamnose 3,5-epimerase: SE451236_16680.
Step 4: dTDP-4-dehydro-beta-L-rhamnose <=> dTDP-L-rhamnose. dTDP-L-rhamnose + NADP+ <=> dTDP-4-dehydro-beta-L-rhamnose + NADPH + H+ (R02777, EC 1.1.1.133). Catalysed by dTDP-4-dehydrorhamnose reductase: SE451236_16690.

## Thiamine salvage pathway, HMP/HET => TMP (module M00899, complete in this genome)
Step 1: 5-(2-Hydroxyethyl)-4-methylthiazole <=> 4-Methyl-5-(2-phosphooxyethyl)thiazole. ATP + 5-(2-Hydroxyethyl)-4-methylthiazole <=> ADP + 4-Methyl-5-(2-phosphooxyethyl)thiazole (R04448, EC 2.7.1.50). Catalysed by hydroxyethylthiazole kinase: SE451236_16935.
Step 2: New starting compound: 4-Amino-5-hydroxymethyl-2-methylpyrimidine <=> 4-Amino-2-methyl-5-(phosphooxymethyl)pyrimidine. ATP + 4-Amino-5-hydroxymethyl-2-methylpyrimidine <=> ADP + 4-Amino-2-methyl-5-(phosphooxymethyl)pyrimidine (R03471, EC 2.7.1.49). Catalysed by hydroxymethylpyrimidine/phosphomethylpyrimidine kinase: SE451236_16930.
Step 3: 4-Amino-2-methyl-5-(phosphooxymethyl)pyrimidine <=> 4-Amino-5-hydroxymethyl-2-methylpyrimidine diphosphate. Reaction R04509 (SE451236_16930), as in step 7 of module M00127.
Step 4: 4-Amino-5-hydroxymethyl-2-methylpyrimidine diphosphate + 4-Methyl-5-(2-phosphooxyethyl)thiazole <=> Thiamin monophosphate. 4-Amino-5-hydroxymethyl-2-methylpyrimidine diphosphate + 4-Methyl-5-(2-phosphooxyethyl)thiazole <=> Diphosphate + Thiamin monophosphate (R03223, EC 2.5.1.3). Catalysed by thiamine-phosphate pyrophosphorylase: SE451236_00085.

## dTDP-D-Fuc4NAc biosynthesis, Glc-1P => dTDP-D-Fuc4NAc (module M01025, complete in this genome)
Step 1: D-Glucose 1-phosphate <=> dTDP-glucose. Reaction R02328 (SE451236_16685), as in step 1 of module M00793.
Step 2: dTDP-glucose <=> dTDP-4-oxo-6-deoxy-D-glucose. Reaction R06513 (SE451236_01290, SE451236_16695), as in step 2 of module M00793.
Step 3: dTDP-4-oxo-6-deoxy-D-glucose <=> dTDP-4-amino-4,6-dideoxy-D-galactose. dTDP-4-amino-4,6-dideoxy-D-galactose + 2-Oxoglutarate <=> dTDP-4-oxo-6-deoxy-D-glucose + L-Glutamate (R04438, EC 2.6.1.59). Catalysed by dTDP-4-amino-4,6-dideoxygalactose transaminase: SE451236_01275.
Step 4: dTDP-4-amino-4,6-dideoxy-D-galactose <=> dTDP-4-acetamido-4,6-dideoxy-alpha-D-galactose. Acetyl-CoA + dTDP-4-amino-4,6-dideoxy-D-galactose <=> CoA + dTDP-4-acetamido-4,6-dideoxy-alpha-D-galactose (R10142, EC 2.3.1.210). Catalysed by dTDP-4-amino-4,6-dideoxy-D-galactose acyltransferase: SE451236_01280.

## Serine biosynthesis, glycerate-3P => serine (module M00020, complete in this genome)
Step 1: 3-Phospho-D-glycerate <=> 3-Phosphonooxypyruvate. 3-Phospho-D-glycerate + NAD+ <=> 3-Phosphonooxypyruvate + NADH + H+ (R01513, EC 1.1.1.95). Catalysed by D-3-phosphoglycerate dehydrogenase / 2-oxoglutarate reductase: SE451236_21420.
Step 2: 3-Phosphonooxypyruvate <=> O-Phospho-L-serine. O-Phospho-L-serine + 2-Oxoglutarate <=> 3-Phosphonooxypyruvate + L-Glutamate (R04173, EC 2.6.1.52). Catalysed by phosphoserine aminotransferase: SE451236_10720.
Step 3: O-Phospho-L-serine <=> L-Serine. O-Phospho-L-serine + H2O <=> L-Serine + Orthophosphate (R00582, EC 3.1.3.3). Catalysed by phosphoserine phosphatase: SE451236_05910.

## Phenylalanine biosynthesis, chorismate => phenylpyruvate => phenylalanine (module M00024, complete in this genome)
Step 1: Chorismate <=> Prephenate (R01715, EC 5.4.99.5). Catalysed by chorismate mutase: SE451236_12205; chorismate mutase / prephenate dehydratase: pheA (SE451236_19575); chorismate mutase / prephenate dehydrogenase: tyrA (SE451236_19585).
Step 2: Prephenate <=> Phenylpyruvate. Prephenate <=> Phenylpyruvate + H2O + CO2 (R01373, EC 4.2.1.51). Catalysed by chorismate mutase / prephenate dehydratase: pheA.
Step 3: Phenylpyruvate <=> L-Phenylalanine. L-Phenylalanine + 2-Oxoglutarate <=> Phenylpyruvate + L-Glutamate (R00694, EC 2.6.1.1, 2.6.1.57, 2.6.1.9). Catalysed by aspartate aminotransferase: SE451236_10825; histidinol-phosphate aminotransferase: SE451236_16575; aromatic-amino-acid transaminase: SE451236_04275.

## Tyrosine biosynthesis, chorismate => HPP => tyrosine (module M00025, complete in this genome)
Step 1: Chorismate <=> Prephenate. Reaction R01715 (SE451236_12205, pheA, tyrA), as in step 1 of module M00024.
Step 2: Prephenate <=> 3-(4-Hydroxyphenyl)pyruvate. Prephenate + NAD+ <=> 3-(4-Hydroxyphenyl)pyruvate + CO2 + NADH + H+ (R01728, EC 1.3.1.12). Catalysed by chorismate mutase / prephenate dehydrogenase: tyrA.
Step 3: 3-(4-Hydroxyphenyl)pyruvate <=> L-Tyrosine. L-Tyrosine + 2-Oxoglutarate <=> 3-(4-Hydroxyphenyl)pyruvate + L-Glutamate (R00734, EC 2.6.1.1, 2.6.1.57, 2.6.1.9). Catalysed by aspartate aminotransferase: SE451236_10825; histidinol-phosphate aminotransferase: SE451236_16575; aromatic-amino-acid transaminase: SE451236_04275.

## Proline biosynthesis, glutamate => proline (module M00015, complete in this genome)
Step 1: L-Glutamate <=> L-Glutamyl 5-phosphate. ATP + L-Glutamate <=> ADP + L-Glutamyl 5-phosphate (R00239, EC 2.7.2.11). Catalysed by glutamate 5-kinase: SE451236_07635.
Step 2: L-Glutamyl 5-phosphate <=> L-Glutamate 5-semialdehyde. L-Glutamate 5-semialdehyde + Orthophosphate + NADP+ <=> L-Glutamyl 5-phosphate + NADPH + H+ (R03313, EC 1.2.1.41). Catalysed by glutamate-5-semialdehyde dehydrogenase: SE451236_07640.
Step 3: L-Glutamate 5-semialdehyde <=> (S)-1-Pyrroline-5-carboxylate. L-Glutamate 5-semialdehyde <=> (S)-1-Pyrroline-5-carboxylate + H2O (R03314). Non-enzymatic.
Step 4: (S)-1-Pyrroline-5-carboxylate <=> L-Proline. L-Proline + NADP+ <=> (S)-1-Pyrroline-5-carboxylate + NADPH + H+ (R01251, EC 1.5.1.2). Catalysed by pyrroline-5-carboxylate reductase: SE451236_07945.

## UDP-Glc biosynthesis, Glc => UDP-Glc (module M00549, complete in this genome)
Step 1: alpha-D-Glucose <=> alpha-D-Glucose 6-phosphate. Reaction R01786 (glk), as in step 1 of module M00001.
Step 2: alpha-D-Glucose 6-phosphate <=> D-Glucose 1-phosphate. D-Glucose 1-phosphate <=> alpha-D-Glucose 6-phosphate (R00959, EC 5.4.2.2). Catalysed by phosphoglucomutase: SE451236_09515.
Step 3: D-Glucose 1-phosphate <=> UDP-glucose. UTP + D-Glucose 1-phosphate <=> Diphosphate + UDP-glucose (R00289, EC 2.7.7.9). Catalysed by UTP--glucose-1-phosphate uridylyltransferase: SE451236_14700, SE451236_16700.

## Phosphatidylethanolamine (PE) biosynthesis, PA => PS => PE (module M00093, complete in this genome)
Step 1: Phosphatidate <=> CDP-diacylglycerol. CTP + Phosphatidate <=> Diphosphate + CDP-diacylglycerol (R01799, EC 2.7.7.41). Catalysed by phosphatidate cytidylyltransferase: cdsA (SE451236_07130).
Step 2: CDP-diacylglycerol <=> Phosphatidylserine. CDP-diacylglycerol + L-Serine <=> CMP + Phosphatidylserine (R01800, EC 2.7.8.8). Catalysed by CDP-diacylglycerol---serine O-phosphatidyltransferase: pssA (SE451236_19510).
Step 3: Phosphatidylserine <=> Phosphatidylethanolamine. Phosphatidylserine <=> Phosphatidylethanolamine + CO2 (R02055, EC 4.1.1.65). Catalysed by phosphatidylserine decarboxylase: psd (SE451236_04775).

## Arginine biosynthesis, ornithine => arginine (module M00844, complete in this genome)
Step 1: Carbamoyl phosphate + L-Ornithine <=> L-Citrulline. Carbamoyl phosphate + L-Ornithine <=> Orthophosphate + L-Citrulline (R01398, EC 2.1.3.3). Catalysed by ornithine carbamoyltransferase: SE451236_05345, SE451236_05365.
Step 2: L-Citrulline + L-Aspartate <=> N-(L-Arginino)succinate. ATP + L-Citrulline + L-Aspartate <=> AMP + Diphosphate + N-(L-Arginino)succinate (R01954, EC 6.3.4.5). Catalysed by argininosuccinate synthase: SE451236_22545.
Step 3: N-(L-Arginino)succinate <=> L-Arginine + Fumarate. N-(L-Arginino)succinate <=> Fumarate + L-Arginine (R01086, EC 4.3.2.1). Catalysed by argininosuccinate lyase: SE451236_00270.

## Sulfoquinovose degradation, sulfoglycolytic Embden-Meyerhof pathway, beta-sulfoquinovose => (S)-DHPS (module M01049, complete in this genome)
Step 1: 6-Sulfo-beta-D-quinovose <=> 6-Deoxy-6-sulfo-D-fructose (R10765, EC 5.3.1.31). Catalysed by sulfoquinovose isomerase: SE451236_00805.
Step 2: 6-Deoxy-6-sulfo-D-fructose <=> 6-Deoxy-6-sulfo-D-fructose 1-phosphate. ATP + 6-Deoxy-6-sulfo-D-fructose <=> ADP + 6-Deoxy-6-sulfo-D-fructose 1-phosphate (R10970, EC 2.7.1.184). Catalysed by sulfofructose kinase: SE451236_00790.
Step 3: 6-Deoxy-6-sulfo-D-fructose 1-phosphate <=> (2S)-3-Sulfolactaldehyde. 6-Deoxy-6-sulfo-D-fructose 1-phosphate <=> Glycerone phosphate + (2S)-3-Sulfolactaldehyde (R10760, EC 4.1.2.57). Catalysed by sulfofructosephosphate aldolase: SE451236_00800.
Step 4: (2S)-3-Sulfolactaldehyde <=> (2S)-2,3-Dihydroxypropane-1-sulfonate. (2S)-2,3-Dihydroxypropane-1-sulfonate + NAD+ <=> (2S)-3-Sulfolactaldehyde + NADH + H+ (R10719, EC 1.1.1.373). Catalysed by 4-hydroxybutyrate dehydrogenase / sulfolactaldehyde 3-reductase: SE451236_00795.

## GDP-Man biosynthesis, Fru-6P => GDP-Man (module M01000, complete in this genome)
Step 1: D-Fructose 6-phosphate <=> D-Mannose 6-phosphate. D-Mannose 6-phosphate <=> D-Fructose 6-phosphate (R00772, EC 5.3.1.8). Catalysed by mannose-6-phosphate isomerase: SE451236_13200.
Step 2: D-Mannose 6-phosphate <=> D-Mannose 1-phosphate (R01818, EC 5.4.2.8). Catalysed by phosphomannomutase: SE451236_16625, SE451236_16730.
Step 3: D-Mannose 1-phosphate <=> GDP-mannose. GTP + D-Mannose 1-phosphate <=> Diphosphate + GDP-mannose (R00885, EC 2.7.7.13). Catalysed by mannose-1-phosphate guanylyltransferase: cpsB (SE451236_16630), cpsB (SE451236_16735).

## Cysteine biosynthesis, serine => cysteine (module M00021, complete in this genome)
Step 1: L-Serine <=> O-Acetyl-L-serine. L-Serine + Acetyl-CoA <=> O-Acetyl-L-serine + CoA (R00586, EC 2.3.1.30). Catalysed by serine O-acetyltransferase: cysE (SE451236_02425).
Step 2: O-Acetyl-L-serine + Hydrogen sulfide <=> L-Cysteine. O-Acetyl-L-serine + Hydrogen sulfide <=> L-Cysteine + Acetate (R00897, EC 2.5.1.47). Catalysed by cysteine synthase: SE451236_08315, SE451236_18370.

## C10-C20 isoprenoid biosynthesis, bacteria (module M00364, complete in this genome)
Step 1: Dimethylallyl diphosphate + Isopentenyl diphosphate <=> Geranyl diphosphate. Dimethylallyl diphosphate + Isopentenyl diphosphate <=> Diphosphate + Geranyl diphosphate (R01658, EC 2.5.1.1). Catalysed by farnesyl diphosphate synthase: SE451236_08135.
Step 2: Geranyl diphosphate + Isopentenyl diphosphate <=> trans,trans-Farnesyl diphosphate. Geranyl diphosphate + Isopentenyl diphosphate <=> Diphosphate + trans,trans-Farnesyl diphosphate (R02003, EC 2.5.1.10). Catalysed by farnesyl diphosphate synthase: SE451236_08135.
Step 3: trans,trans-Farnesyl diphosphate + Isopentenyl diphosphate <=> Geranylgeranyl diphosphate. Reaction R02061. No gene is listed for this step.

## Glutathione biosynthesis, glutamate => glutathione (module M00118, complete in this genome)
Step 1: L-Glutamate <=> gamma-L-Glutamyl-L-cysteine. ATP + L-Glutamate + L-Cysteine <=> ADP + Orthophosphate + gamma-L-Glutamyl-L-cysteine (R00894, EC 6.3.2.2). Catalysed by glutamate---cysteine ligase: SE451236_20190; glutamate---cysteine ligase / carboxylate-amine ligase: SE451236_08935.
Step 2: gamma-L-Glutamyl-L-cysteine <=> Glutathione. ATP + gamma-L-Glutamyl-L-cysteine + Glycine <=> ADP + Orthophosphate + Glutathione (R00497, EC 6.3.2.3). Catalysed by glutathione synthase: SE451236_21590.

## Phosphate acetyltransferase-acetate kinase pathway, acetyl-CoA => acetate (module M00579, complete in this genome)
Step 1: Acetyl-CoA <=> Acetyl phosphate. Acetyl-CoA + Orthophosphate <=> CoA + Acetyl phosphate (R00230, EC 2.3.1.8). Catalysed by phosphotransacetylase: SE451236_18555; phosphate acetyltransferase: SE451236_17885.
Step 2: Acetyl phosphate <=> Acetate. ATP + Acetate <=> ADP + Acetyl phosphate (R00315, EC 2.7.2.1). Catalysed by acetate kinase: SE451236_17880.

## Glycogen degradation, glycogen => glucose-6P (module M00855, complete in this genome)
Step 1: Starch <=> D-Glucose 1-phosphate. Starch + Orthophosphate <=> Amylose + D-Glucose 1-phosphate (R02111, EC 2.4.1.1). Catalysed by glycogen phosphorylase: SE451236_03240, SE451236_03335; 4-alpha-glucanotransferase: malQ (SE451236_03340); glycogen debranching enzyme: SE451236_03225.
Step 2: D-Glucose 1-phosphate <=> D-Glucose 6-phosphate (R08639, EC 5.4.2.2). Catalysed by phosphoglucomutase: SE451236_09515.

## Lipoic acid biosynthesis, plants and bacteria, octanoyl-ACP => dihydrolipoyl-E2/H (module M00881, complete in this genome)
Step 1: Octanoyl-[acp] <=> [Lipoyl-carrier protein E2]-N6-octanoyl-L-lysine. Reaction R12427. No gene is listed for this step.
Step 2: [Lipoyl-carrier protein E2]-N6-octanoyl-L-lysine <=> Enzyme N6-(dihydrolipoyl)lysine. [Lipoyl-carrier protein E2]-N6-octanoyl-L-lysine + [Fe-S] cluster scaffold protein carrying a [4Fe-4S]2+ cluster + 2 S-Adenosyl-L-methionine + 2 Reduced [2Fe-2S] ferredoxin + 8 H+ <=> Enzyme N6-(dihydrolipoyl)lysine + [Fe-S] cluster scaffold protein + 2 Hydrogen sulfide + 4 Fe2+ + 2 L-Methionine + 2 5'-Deoxyadenosine + 2 Oxidized [2Fe-2S] ferredoxin (R12423, EC 2.8.1.8). Catalysed by lipoyl synthase: SE451236_09190.
Step 3: From the substrate of step 1: Octanoyl-[acp] <=> [Glycine cleavage system H]-N6-octanoyl-L-lysine. Reaction R12428. No gene is listed for this step.
Step 4: [Glycine cleavage system H]-N6-octanoyl-L-lysine <=> Dihydrolipoylprotein. [Glycine cleavage system H]-N6-octanoyl-L-lysine + [Fe-S] cluster scaffold protein carrying a [4Fe-4S]2+ cluster + 2 S-Adenosyl-L-methionine + 2 Reduced [2Fe-2S] ferredoxin + 8 H+ <=> Dihydrolipoylprotein + [Fe-S] cluster scaffold protein + 2 Hydrogen sulfide + 4 Fe2+ + 2 L-Methionine + 2 5'-Deoxyadenosine + 2 Oxidized [2Fe-2S] ferredoxin (R12424, EC 2.8.1.8). Catalysed by lipoyl synthase: SE451236_09190.

## Proline degradation, proline => glutamate (module M00970, complete in this genome)
Step 1: L-Proline <=> (S)-1-Pyrroline-5-carboxylate. L-Proline + Quinone <=> (S)-1-Pyrroline-5-carboxylate + Hydroquinone (R01253, EC 1.5.5.2). Catalysed by RHH-type transcriptional regulator, proline utilization regulon repressor / proline dehydrogenase / delta 1-pyrroline-5-carboxylate dehydrogenase: putA (SE451236_11460).
Step 2: (S)-1-Pyrroline-5-carboxylate <=> L-Glutamate 5-semialdehyde. L-Glutamate 5-semialdehyde <=> (S)-1-Pyrroline-5-carboxylate + H2O (R03314). Non-enzymatic.
Step 3: L-Glutamate 5-semialdehyde <=> L-Glutamate. L-Glutamate 5-semialdehyde + NADP+ + H2O <=> L-Glutamate + NADPH + H+ (R13148, EC 1.2.1.88). Catalysed by RHH-type transcriptional regulator, proline utilization regulon repressor / proline dehydrogenase / delta 1-pyrroline-5-carboxylate dehydrogenase: putA.

## GDP-L-Fuc biosynthesis, GDP-Man => GDP-L-Fuc (module M01016, complete in this genome)
Step 1: GDP-mannose <=> GDP-4-dehydro-6-deoxy-D-mannose. GDP-mannose <=> GDP-4-dehydro-6-deoxy-D-mannose + H2O (R00888, EC 4.2.1.47). Catalysed by GDPmannose 4,6-dehydratase: SE451236_16755.
Step 2: GDP-4-dehydro-6-deoxy-D-mannose <=> GDP-L-fucose. GDP-L-fucose + NADP+ <=> GDP-4-dehydro-6-deoxy-D-mannose + NADPH + H+ (R05692, EC 1.1.1.271). Catalysed by GDP-L-fucose synthase: SE451236_16750.

## UDP-ManNAcA biosynthesis, UDP-GlcNAc => UDP-ManNAcA (module M01014, complete in this genome)
Step 1: UDP-N-acetyl-alpha-D-glucosamine <=> UDP-N-acetyl-D-mannosamine (R00420, EC 5.1.3.14). Catalysed by UDP-N-acetylglucosamine 2-epimerase (non-hydrolysing): SE451236_01300.
Step 2: UDP-N-acetyl-D-mannosamine <=> UDP-N-acetyl-D-mannosaminouronate. UDP-N-acetyl-D-mannosamine + 2 NAD+ + H2O <=> UDP-N-acetyl-D-mannosaminouronate + 2 NADH + 2 H+ (R03317, EC 1.1.1.336). Catalysed by UDP-N-acetyl-D-mannosaminuronic acid dehydrogenase: wecC (SE451236_01295).

## Cobalamin biosynthesis, anaerobic, uroporphyrinogen III => sirohydrochlorin => cobyrinate a,c-diamide (module M00924, partly present)
Step 1: Uroporphyrinogen III <=> Precorrin 2. Reaction R03194 (cysG, SE451236_01220), as in step 6 of module M00846.
Step 2: Precorrin 2 <=> Sirohydrochlorin. Reaction R03947 (cysG), as in step 7 of module M00846.
Step 3: Sirohydrochlorin <=> Cobalt-sirohydrochlorin. Sirohydrochlorin + Cobalt ion <=> Cobalt-sirohydrochlorin + 2 H+ (R05807, EC 4.99.1.3). Catalysed by sirohydrochlorin cobaltochelatase: SE451236_16335.
Step 4: Cobalt-sirohydrochlorin <=> Cobalt-factor III. Cobalt-sirohydrochlorin + S-Adenosyl-L-methionine <=> Cobalt-factor III + S-Adenosyl-L-homocysteine (R05808, EC 2.1.1.151). Catalysed by precorrin-2/cobalt-factor-2 C20-methyltransferase: SE451236_16330.
Step 5: Cobalt-factor III <=> Cobalt-precorrin 4. S-Adenosyl-L-methionine + Cobalt-factor III + Reduced acceptor <=> S-Adenosyl-L-homocysteine + Cobalt-precorrin 4 + Acceptor (R11580, EC 2.1.1.272). Catalysed by precorrin-3B C17-methyltransferase / cobalt-factor III methyltransferase: cbiH (SE451236_16345).
Step 6: Cobalt-precorrin 4 <=> Cobalt-precorrin 5A. Cobalt-precorrin 4 + S-Adenosyl-L-methionine <=> Cobalt-precorrin 5A + S-Adenosyl-L-homocysteine (R05810, EC 2.1.1.271). Catalysed by precorrin-4/cobalt-precorrin-4 C11-methyltransferase: cbiF (SE451236_16355).
Step 7: Cobalt-precorrin 5A <=> Cobalt-precorrin 5B. Cobalt-precorrin 5A + H2O <=> Cobalt-precorrin 5B + Acetaldehyde (R07772, EC 3.7.1.12). Catalysed by cobalt-precorrin 5A hydrolase: SE451236_16350.
Step 8: Cobalt-precorrin 5B <=> Cobalt-precorrin 6. Cobalt-precorrin 5B + S-Adenosyl-L-methionine <=> Cobalt-precorrin 6 + S-Adenosyl-L-homocysteine (R07773, EC 2.1.1.195). Catalysed by cobalt-precorrin-5B (C1)-methyltransferase: cbiD (SE451236_16370).
Step 9: Cobalt-precorrin 6 <=> Cobalt-dihydro-precorrin 6. Cobalt-precorrin 6 + NADH + H+ <=> Cobalt-dihydro-precorrin 6 + NAD+ (R05812, EC 1.3.1.106). Catalysed by precorrin-6A/cobalt-precorrin-6A reductase: SE451236_16340.
Step 10: Cobalt-dihydro-precorrin 6 <=> Cobalt-precorrin 7. Cobalt-dihydro-precorrin 6 + S-Adenosyl-L-methionine <=> Cobalt-precorrin 7 + S-Adenosyl-L-homocysteine + CO2 (R07774, EC 2.1.1.196). Catalysed by cobalt-precorrin-6B (C15)-methyltransferase: SE451236_16360.
Step 11: Cobalt-precorrin 7 <=> Cobalt-precorrin 8. Cobalt-precorrin 7 + S-Adenosyl-L-methionine <=> Cobalt-precorrin 8 + S-Adenosyl-L-homocysteine (R07775, EC 2.1.1.289). Catalysed by cobalt-precorrin-7 (C5)-methyltransferase: SE451236_16365.
Step 12: Cobalt-precorrin 8 <=> Cobyrinate (R05814, EC 5.4.99.60). Catalysed by precorrin-8X/cobalt-precorrin-8 methylmutase: cbiC (SE451236_16375).
Step 13: Cobyrinate <=> Cob(II)yrinate a,c diamide. Cobyrinate + 2 L-Glutamine + 2 ATP + 2 H2O <=> Cob(II)yrinate a,c diamide + 2 L-Glutamate + 2 ADP + 2 Orthophosphate (R05815, EC 6.3.5.11). Catalysed by cobyrinic acid a,c-diamide synthase: SE451236_16385.

## Reductive pentose phosphate cycle (Calvin cycle) (module M00165, partly present)
Step 1: CO2 + D-Ribulose 1,5-bisphosphate <=> 3-Phospho-D-glycerate. Reaction R00024. No gene is listed for this step.
Step 2: 3-Phospho-D-glycerate <=> 3-Phospho-D-glyceroyl phosphate. Reaction R01512 (SE451236_21460), as in step 7 of module M00001.
Step 3: 3-Phospho-D-glyceroyl phosphate <=> D-Glyceraldehyde 3-phosphate. Reaction R01061 (SE451236_12315), as in step 6 of module M00001.
Step 4: D-Glyceraldehyde 3-phosphate <=> Glycerone phosphate. Reaction R01015 (SE451236_00485), as in step 5 of module M00001.
Step 5: D-Glyceraldehyde 3-phosphate + Glycerone phosphate <=> D-Fructose 1,6-bisphosphate. Reaction R01068 (SE451236_21455, SE451236_16905), as in step 4 of module M00001.
Step 6: D-Fructose 1,6-bisphosphate <=> D-Fructose 6-phosphate. Reaction R00762 (SE451236_00465, SE451236_05105), as in step 8 of module M00003.
Step 7: D-Fructose 6-phosphate + D-Glyceraldehyde 3-phosphate <=> D-Erythrose 4-phosphate + D-Xylulose 5-phosphate. Reaction R01067 (SE451236_17895, SE451236_17900, SE451236_18595, SE451236_21495), as in step 8 of module M00004.
Step 8: D-Erythrose 4-phosphate + Glycerone phosphate <=> Sedoheptulose 1,7-bisphosphate. Sedoheptulose 1,7-bisphosphate <=> Glycerone phosphate + D-Erythrose 4-phosphate (R01829, EC 4.1.2.13). Catalysed by fructose-bisphosphate aldolase, class II: SE451236_21455; fructose-bisphosphate aldolase, class I: SE451236_16905.
Step 9: From the product of step 7: D-Erythrose 4-phosphate + D-Fructose 6-phosphate <=> Sedoheptulose 7-phosphate + D-Glyceraldehyde 3-phosphate. Reaction R08575 (SE451236_06045, SE451236_18590), as in step 7 of module M00004.
Step 10: From the product of step 8: Sedoheptulose 1,7-bisphosphate <=> Sedoheptulose 7-phosphate. Reaction R01845. No gene is listed for this step.
Step 11: Sedoheptulose 7-phosphate + D-Glyceraldehyde 3-phosphate <=> D-Ribose 5-phosphate + D-Xylulose 5-phosphate. Reaction R01641 (SE451236_17895, SE451236_17900, SE451236_18595, SE451236_21495), as in step 6 of module M00004.
Step 12: D-Ribose 5-phosphate <=> D-Ribulose 5-phosphate. Reaction R01056 (SE451236_21425), as in step 5 of module M00004.
Step 13: From the product of step 11: D-Xylulose 5-phosphate <=> D-Ribulose 5-phosphate. Reaction R01529 (SE451236_00490, SE451236_03490), as in step 4 of module M00004.
Step 14: D-Ribulose 5-phosphate <=> D-Ribulose 1,5-bisphosphate. ATP + D-Ribulose 5-phosphate <=> ADP + D-Ribulose 1,5-bisphosphate (R01523, EC 2.7.1.19). Catalysed by phosphoribulokinase: SE451236_03585.
